Galactose metabolism in Anaeromassilibacillus senegalensis
Subsystem of 1673717.0 (lanl/friendlyNets), a genome-scale metabolic model of Anaeromassilibacillus senegalensis. It holds 12 reactions and 9 genes.
The model file names no subsystems; reactions are grouped by the subsystem or pathway that their identifiers have in BiGG, VMH, KEGG or MetaCyc, so a group may be only a fragment of its pathway.

reaction | equation | compartment | EC | gene rule | PMID
UDPglucose 4-epimerase | UDP-glucose ⇌ UDP-galactose | cytosol | 5.1.3.2 | WP_050696751.1 | -
UDPglucose:alpha-D-galactose-1-phosphate uridylyltransferase | UDP-glucose + D-Galactose 1-phosphate ⇌ UDP-galactose + Glucose-1-phosphate | cytosol | 2.7.7.12 | WP_050696750.1 | -
Galactitol-1-phosphate:NAD oxidoreductase | NAD + Galactitol 1-phosphate ⇌ NADH + H+ + D-Tagatose 6-phosphate | cytosol | 1.1.1.-, 1.1.1.251 | WP_050698183.1 | -
ATP:D-tagatose-6-phosphate 1-phosphotransferase | D-Tagatose 6-phosphate + ATP → D-Tagatose 1,6-biphosphate + ADP + H+ | cytosol | 2.7.1.11, 2.7.1.144, 2.7.1.56 | WP_050697798.1 or WP_050697849.1 | -
D-tagatose 1,6-bisphosphate D-glyceraldehyde-3-phosphate-lyase (glycerone-phosphate-forming) | D-Tagatose 1,6-biphosphate ⇌ Glycerone-phosphate + Glyceraldehyde3-phosphate | cytosol | 4.1.2.40 | WP_050698181.1 | -
N-Acetyl-D-galactosamine 6-phosphate amidohydrolase | N-Acetyl-D-galactosamine 6-phosphate + H2O ⇌ D-Galactosamine 6-phosphate + Acetate | cytosol | 3.5.1.25 | WP_050698893.1 | -
a-galactosidase (stachyose) | Stachyose + H2O → Galactose + Melitose | cytosol | 3.2.1.22 | WP_050696973.1 | -
melibiose galactohydrolase | Melibiose + H2O ⇌ D-Glucose + Galactose | cytosol | 3.2.1.22 | WP_050696973.1 | -
ATP:D-galactose 1-phosphotransferase | ATP + Galactose → ADP + H+ + D-Galactose 1-phosphate | cytosol | 2.7.1.6 | WP_050696749.1 | -
UTP:alpha-D-galactose-1-phosphate uridylyltransferase | D-Galactose 1-phosphate + UTP → PPi + UDP-galactose | cytosol | 2.7.7.10 | WP_050696750.1 | -
Raffinose galactohydrolase | Melitose + H2O → Sucrose + Galactose | cytosol | 3.2.1.22 | WP_050696973.1 | -
rxn03838 | Manninotriose + H2O → Galactose + Melibiose | cytosol | 3.2.1.22 | WP_050696973.1 | -

Genes: WP_050697798.1, WP_050697849.1, WP_050696751.1, WP_050698181.1, WP_050696973.1, WP_050698183.1, WP_050696750.1, WP_050698893.1, WP_050696749.1